PWY-8184 in Megasphaera sp. MJR8396C
Subsystem of 2775506928_genes (wtscott31/megasphaera-mjr8396c-gem), a genome-scale metabolic model of Megasphaera sp. MJR8396C. It holds 3 reactions.

1. L-Leucine:2-oxoglutarate aminotransferase (rxn00806_c0), EC 2.6.1.6, 2.6.1.42
   2-Oxoglutarate + L-Leucine <=> L-Glutamate + 4MOP  (cytosol)
   KEGG R01090; MetaNetX MNXR96229

2. L-Valine:2-oxoglutarate aminotransferase (rxn00903_c0), EC 2.6.1.6, 2.6.1.42
   2-Oxoglutarate + L-Valine <=> L-Glutamate + 3-Methyl-2-oxobutanoate  (cytosol)
   KEGG R01214; MetaNetX MNXR96230

3. L-Isoleucine:2-oxoglutarate aminotransferase (rxn01575_c0), EC 2.6.1.6, 2.6.1.42
   2-Oxoglutarate + L-Isoleucine <=> L-Glutamate + 3MOP  (cytosol)
   KEGG R02199; MetaNetX MNXR96228